One subsystem of Path2Models BMID000000142673, a genome-scale metabolic model of Listeria monocytogenes Finland 1998: 1 reaction and 1 gene.
The model assigns no subsystems; reactions are grouped by the KEGG pathway of their KEGG reaction, so a group may be only a fragment of its pathway. Arrows are two-way because the pipeline did not curate directions.

reaction | equation | compartment | EC | gene rule | PMID
FMNH2:NAD+ oxidoreductase | 2 H(+) + NADH(2-) + flavin mononucleotide <-> FMNH2 + NAD(+) | intracellular | 1.5.1.-, 1.5.1.29, 1.5.1.39, 1.5.1.41, 1.5.1.42 | LMLG_0950 | -

Subsystem: Biosynthesis of type II polyketide products